phenylethanol biosynthesis in an organism or community that the file does not name
Subsystem of Leptolyngbya_sp.O-77 (paromita98/RECONSTRUCTION-OF-GENOME-SCALE-METABOLIC-MODEL), a genome-scale metabolic model of an organism or community that the file does not name. It holds 35 reactions and 3 genes.

1. Ethanol:NAD+ oxidoreductase (rxn00543_c0), EC 1.1.1.1
   NAD + Ethanol <-> H+ + NADH + Acetaldehyde  (cytosol)
   Genes: NZ_AP017367_1_4647411_4644808

2. Glycerol:NAD+ oxidoreductase (rxn00763_c0), EC 1.1.1.1
   NAD + Glycerol <-> H+ + NADH + D-Glyceraldehyde  (cytosol)
   Genes: NZ_AP017367_1_4647411_4644808

3. Retinol:NAD+ oxidoreductase (rxn01530_c0), EC 1.1.1.1
   NAD + Retinol <-> H+ + NADH + Retinal  (cytosol)
   Genes: NZ_AP017367_1_4647411_4644808

4. Tryptamine:oxygen oxidoreductase(deaminating)(flavin-containing) (rxn01564_c0), EC 1.4.3.22
   H2O + O2 + Tryptamine -> NH3 + H2O2 + Indoleacetaldehyde  (cytosol)
   Genes: NZ_AP017367_1_2337807_2335879 or NZ_AP017367_1_3913643_3914974

5. Propane-1,3-diol:NAD+ 1-oxidoreductase (rxn01710_c0), EC 1.1.1.1
   H+ + NADH + Propanal <-> NAD + Optal  (cytosol)
   Genes: NZ_AP017367_1_4647411_4644808

6. Tyramine:oxygen oxidoreductase(deaminating)(flavin-containing) (rxn01715_c0), EC 1.4.3.21, 1.4.3.4, 1.4.3.9
   H2O + O2 + Tyramine -> NH3 + H2O2 + 4-Hydroxyphenylacetaldehyde  (cytosol)
   Genes: NZ_AP017367_1_2337807_2335879 or NZ_AP017367_1_3913643_3914974

7. 4-Hydroxyphenylethanol:NAD+ oxidoreductase (rxn02996_c0), EC 1.1.1.1
   NAD + Tyrosol <-> H+ + NADH + 4-Hydroxyphenylacetaldehyde  (cytosol)
   Genes: NZ_AP017367_1_4647411_4644808

8. Aminoacetone:oxygen oxidoreductase(deaminating)(flavin-containing) (rxn01833_c0), EC 1.4.3.21, 1.4.3.4, 1.4.3.9
   H2O + O2 + Aminoacetone -> NH3 + 2-Oxopropanal + H2O2  (cytosol)
   Genes: NZ_AP017367_1_2337807_2335879 or NZ_AP017367_1_3913643_3914974

9. 4-[(1R)-2-Amino-1-hydroxyethyl]-1,2-benzenediol:oxygen oxidoreductase(deaminating)(flavin-containing) (rxn01836_c0), EC 1.4.3.21, 1.4.3.4, 1.4.3.9
   H2O + O2 + Arterenol -> NH3 + H2O2 + 3,4-Dihydroxymandelaldehyde  (cytosol)
   Genes: NZ_AP017367_1_2337807_2335879 or NZ_AP017367_1_3913643_3914974

10. 3,4-Dihydroxyphenylethyleneglycol:NAD+ oxidoreductase (rxn03333_c0), EC 1.1.1.1
   NAD + 3,4-Dihydroxyphenylethyleneglycol <-> H+ + NADH + 3,4-Dihydroxymandelaldehyde  (cytosol)
   Genes: NZ_AP017367_1_4647411_4644808

11. Phenylethylalcohol:NAD+ oxidoreductase (rxn01902_c0), EC 1.1.1.1
   NAD + 2-phenylethanol <-> H+ + NADH + alpha-Tolualdehyde  (cytosol)
   Genes: NZ_AP017367_1_4647411_4644808

12. Phenethylamine:oxygen oxidoreductase (deaminating) (rxn01903_c0), EC 1.4.3.21, 1.4.3.4, 1.4.3.9
   H2O + O2 + Phenethylamine -> NH3 + H2O2 + alpha-Tolualdehyde  (cytosol)
   Genes: NZ_AP017367_1_2337807_2335879 or NZ_AP017367_1_3913643_3914974

13. 5-Hydroxytryptamine:oxygen oxidoreductase(deaminating)(flavin-containing) (rxn02081_c0), EC 1.4.3.21, 1.4.3.4, 1.4.3.9
   H2O + O2 + Serotonin -> NH3 + H2O2 + 5-Hydroxyindoleacetaldehyde  (cytosol)
   Genes: NZ_AP017367_1_2337807_2335879 or NZ_AP017367_1_3913643_3914974

14. 4-[(1R)-1-Hydroxy-2-(methylamino)ethyl]-1,2-benzenediol:oxygen oxidoreductase(deaminating)(flavin-containing) (rxn02087_c0), EC 1.4.3.21, 1.4.3.4, 1.4.3.9
   H2O + O2 + L-Adrenaline -> H2O2 + Methanamine + 3,4-Dihydroxymandelaldehyde  (cytosol)
   Genes: NZ_AP017367_1_2337807_2335879 or NZ_AP017367_1_3913643_3914974

15. N-Acetylputrescine:oxygen oxidoreductase(deaminating)(flavin-containing) (rxn02826_c0), EC 1.4.3.21, 1.4.3.4, 1.4.3.9
   H2O + O2 + N-Acetylputrescine -> NH3 + H2O2 + N4-Acetylaminobutanal  (cytosol)
   Genes: NZ_AP017367_1_2337807_2335879 or NZ_AP017367_1_3913643_3914974

16. 4-(2-Aminoethyl)-1,2-benzenediol:oxygen oxidoreductase(deaminating)(flavin-containing) (rxn02993_c0), EC 1.4.3.21, 1.4.3.4, 1.4.3.9
   H2O + O2 + Dopamine -> NH3 + H2O2 + Protocatechuatealdehyde  (cytosol)
   Genes: NZ_AP017367_1_2337807_2335879 or NZ_AP017367_1_3913643_3914974

17. N-Methylhistamine:oxygen oxidoreductase (deaminating) (copper-containing) (rxn03195_c0), EC 1.4.3.21, 1.4.3.4, 1.4.3.9
   H2O + O2 + 3-Methylhistamine -> NH3 + H2O2 + Methylimidazoleacetaldehyde  (cytosol)
   Genes: NZ_AP017367_1_2337807_2335879 or NZ_AP017367_1_3913643_3914974

18. rxn03282 (rxn03282_c0), EC 1.1.1.1
   NAD + 5beta-Cholestane-3alpha,7alpha,26-triol <-> H+ + NADH + 3alpha,7alpha-Dihydroxy-5beta-cholestan-26-al  (cytosol)
   Genes: NZ_AP017367_1_4647411_4644808

19. 3-Methoxytyramine:oxygen oxidoreductase (deaminating) (copper-containing) (rxn03342_c0), EC 1.4.3.21, 1.4.3.4, 1.4.3.9
   H2O + O2 + 3-Methoxytyramine -> NH3 + H2O2 + 3-Methoxy-4-hydroxyphenylacetaldehyde  (cytosol)
   Genes: NZ_AP017367_1_2337807_2335879 or NZ_AP017367_1_3913643_3914974

20. L-Normetanephrine:oxygen oxidoreductase (deaminating) (copper-containing) (rxn03345_c0), EC 1.4.3.21, 1.4.3.4, 1.4.3.9
   H2O + O2 + L-Normetanephrine -> NH3 + H2O2 + 3-Methoxy-4-hydroxyphenylglycolaldehyde  (cytosol)
   Genes: NZ_AP017367_1_2337807_2335879 or NZ_AP017367_1_3913643_3914974

21. L-Metanephrine:oxygen oxidoreductase (deaminating) (flavin-containing) (rxn03346_c0), EC 1.4.3.21, 1.4.3.4, 1.4.3.9
   H2O + O2 + L-Metanephrine -> H2O2 + Methanamine + 3-Methoxy-4-hydroxyphenylglycolaldehyde  (cytosol)
   Genes: NZ_AP017367_1_2337807_2335879 or NZ_AP017367_1_3913643_3914974

22. 3-Hydroxykynurenamine:oxygen oxidoreductase(deaminating)(flavin-containing) (rxn03358_c0), EC 1.4.3.21, 1.4.3.4, 1.4.3.9
   O2 + 3-Hydroxykynurenamine -> NH3 + H2O2 + Quinoline-4,8-diol  (cytosol)
   Genes: NZ_AP017367_1_2337807_2335879 or NZ_AP017367_1_3913643_3914974

23. 5-Hydroxykynurenamine:oxygen oxidoreductase(deaminating)(flavin-containing) (rxn03359_c0), EC 1.4.3.21, 1.4.3.4, 1.4.3.9
   O2 + 5-Hydroxykynurenamine -> NH3 + H2O2 + Quinoline-4,6-diol  (cytosol)
   Genes: NZ_AP017367_1_2337807_2335879 or NZ_AP017367_1_3913643_3914974

24. 3-Methylbutanol:NAD(P) oxidoreductase (rxn03955_c0), EC 1.1.1.1
   NAD + Isoamyl alcohol <-> H+ + NADH + 3-Methylbutanal  (cytosol)
   Genes: NZ_AP017367_1_4647411_4644808

25. 1-hydroxymethylnaphthalene:NAD+ oxidoreductase (rxn04726_c0), EC 1.1.1.1
   NAD + 1-Naphthalenemethanol <-> H+ + NADH + 1-Naphthaldehyde  (cytosol)
   Genes: NZ_AP017367_1_4647411_4644808

26. (2-naphthyl)methanol:NAD+ oxidoreductase (rxn04736_c0), EC 1.1.1.1
   NAD + (2-Naphthyl)methanol <-> H+ + NADH + 2-Naphthaldehyde  (cytosol)
   Genes: NZ_AP017367_1_4647411_4644808

27. Trichloroethanol:NAD+ oxidoreductase (rxn04908_c0), EC 1.1.1.1
   H+ + NADH + Chloral hydrate -> H2O + NAD + Trichloroethanol  (cytosol)
   Genes: NZ_AP017367_1_4647411_4644808

28. alcophosphamide:NAD+ oxidoreductase (rxn11809_c0), EC 1.1.1.1
   H+ + NADH + Aldophosphamide <-> NAD + Alcophosphamide  (cytosol)
   Genes: NZ_AP017367_1_4647411_4644808

29. 2-phenyl-1,3-propanediol monocarbamate:NAD+ oxidoreductase (rxn11834_c0), EC 1.1.1.1
   NAD + 2-Phenyl-1,3-propanediol monocarbamate <-> H+ + NADH + 3-Carbamoyl-2-phenylpropionaldehyde  (cytosol)
   Genes: NZ_AP017367_1_4647411_4644808

30. 4-hydroxy-5-phenyltetrahydro-1,3-oxazin-2-one:NAD+ oxidoreductase (rxn11838_c0), EC 1.1.1.1
   NAD + 4-Hydroxy-5-phenyltetrahydro-1,3-oxazin-2-one <-> H+ + NADH + 5-Phenyl-1,3-oxazinane-2,4-dione  (cytosol)
   Genes: NZ_AP017367_1_4647411_4644808

31. didemethylcitalopram:oxygen oxidoreductase(deaminating)(flavin-containing) (rxn11875_c0), EC 1.4.3.21, 1.4.3.4, 1.4.3.9
   H2O + O2 + Didemethylcitalopram -> NH3 + H2O2 + Citalopram aldehyde  (cytosol)
   Genes: NZ_AP017367_1_2337807_2335879 or NZ_AP017367_1_3913643_3914974

32. Citalopram:oxygen oxidoreductase(deaminating)(flavin-containing) (rxn12038_c0), EC 1.4.3.21, 1.4.3.4, 1.4.3.9
   H2O + O2 + Citalopram -> H2O2 + (CH3)2NH + Citalopram aldehyde  (cytosol)
   Genes: NZ_AP017367_1_2337807_2335879 or NZ_AP017367_1_3913643_3914974

33. Demethylcitalopram:oxygen oxidoreductase(deaminating)(flavin-containing) (rxn12039_c0), EC 1.4.3.21, 1.4.3.4, 1.4.3.9
   H2O + O2 + Demethylcitalopram -> H2O2 + Methanamine + Citalopram aldehyde  (cytosol)
   Genes: NZ_AP017367_1_2337807_2335879 or NZ_AP017367_1_3913643_3914974

34. trans-3-Chloro-2-propene-1-ol:NAD+ oxidoreductase (rxn14054_c0), EC 1.1.1.1
   NAD + trans-3-Chloro-2-propene-1-ol <-> H+ + NADH + 3-Chloroallyl aldehyde  (cytosol)
   Genes: NZ_AP017367_1_4647411_4644808

35. cis-3-Chloro-2-propene-1-ol:NAD+ oxidoreductase (rxn14089_c0), EC 1.1.1.1
   NAD + cis-3-Chloro-2-propene-1-ol <-> H+ + NADH + cis-3-Chloroallyl aldehyde  (cytosol)
   Genes: NZ_AP017367_1_4647411_4644808